One subsystem of filtered-Reactions.tbl (DriesClose/Validation-PaRMMoSaHN), a genome-scale metabolic model of an organism or community that the file does not name: 20 reactions and 6 genes.

reaction | equation | compartment | EC | gene rule | PMID
Succinyl-CoA:acetyl-CoA C-acyltransferase | CoA + 3-Oxoadipyl-CoA => Acetyl-CoA + Succinyl-CoA | cytosol | 2.3.1.9, 2.3.1.16 | NOEMGP_10645 or NOEMGP_14215 or NOEMGP_15040 | -
(S)-3-Hydroxybutanoyl-CoA:NAD+ oxidoreductase | NAD + (S)-3-Hydroxybutyryl-CoA <=> H+ + NADH + Acetoacetyl-CoA | cytosol | 1.1.1.35 | NOEMGP_10635 or NOEMGP_14205 or NOEMGP_15045 | -
(S)-3-Hydroxyhexadecanoyl-CoA:NAD+ oxidoreductase | NAD + (S)-3-Hydroxyhexadecanoyl-CoA <=> H+ + NADH + 3-Oxopalmitoyl-CoA | cytosol | 1.1.1.35 | NOEMGP_10635 or NOEMGP_14205 or NOEMGP_15045 | -
(S)-3-Hydroxydodecanoyl-CoA:NAD+ oxidoreductase | NAD + (S)-3-Hydroxydodecanoyl-CoA <=> H+ + NADH + 3-Oxododecanoyl-CoA | cytosol | 1.1.1.35 | NOEMGP_10635 or NOEMGP_14205 or NOEMGP_15045 | -
(S)-Hydroxydecanoyl-CoA:NAD+ oxidoreductase | NAD + (S)-Hydroxydecanoyl-CoA <=> H+ + NADH + 3-Oxodecanoyl-CoA | cytosol | 1.1.1.35 | NOEMGP_10635 or NOEMGP_14205 or NOEMGP_15045 | -
(S)-Hydroxyoctanoyl-CoA:NAD+ oxidoreductase | NAD + (S)-Hydroxyoctanoyl-CoA <=> H+ + NADH + 3-Oxooctanoyl-CoA | cytosol | 1.1.1.35 | NOEMGP_10635 or NOEMGP_14205 or NOEMGP_15045 | -
(S)-Hydroxyhexanoyl-CoA:NAD+ oxidoreductase | NAD + (S)-Hydroxyhexanoyl-CoA <=> H+ + NADH + 3-Oxohexanoyl-CoA | cytosol | 1.1.1.35 | NOEMGP_10635 or NOEMGP_14205 or NOEMGP_15045 | -
3alpha,7alpha,24-trihydroxy-5beta-cholestanoyl-CoA:NAD+ oxidoreductase | NAD + 3alpha,7alpha,24-Trihydroxy-5beta-cholestanoyl-CoA <=> H+ + NADH + 3alpha,7alpha-Dihydroxy-5beta-24-oxocholestanoyl-CoA | cytosol | 1.1.1.35 | NOEMGP_10635 or NOEMGP_14205 or NOEMGP_15045 | -
3alpha,7alpha,12alpha,24-tetrahydroxy-5beta-cholestanoyl-CoA:NAD+ oxidoreductase | NAD + 3alpha,7alpha,12alpha,24-Tetrahydroxy-5beta-cholestanoyl-CoA <=> H+ + NADH + 3alpha,7alpha,12alpha-Trihydroxy-5beta-24-oxocholestanoyl-CoA | cytosol | 1.1.1.35 | NOEMGP_10635 or NOEMGP_14205 or NOEMGP_15045 | -
3alpha,7alpha,12alpha,24-tetrahydroxy-5beta-cholestanoyl-CoA:NAD+ oxidoreductase | NAD + (24R,25R)-3alpha,7alpha,12alpha,24-Tetrahydroxy-5beta-cholestan-26- oyl-CoA <=> H+ + NADH + 3alpha,7alpha,12alpha-Trihydroxy-5beta-24-oxocholestanoyl-CoA | cytosol | 1.1.1.35 | NOEMGP_10635 or NOEMGP_14205 or NOEMGP_15045 | -
(3S)-3-Hydroxyacyl-CoA:NAD+ oxidoreductase | NAD + (Hydroxymethylphenyl)succinyl-CoA <=> H+ + NADH + Benzoylsuccinyl-CoA | cytosol | 1.1.1.35 | NOEMGP_10635 or NOEMGP_14205 or NOEMGP_15045 | -
(S)-3-hydroxyacyl-CoA:NAD+ oxidoreductase | H+ + NADH + 3-Oxoadipyl-CoA => NAD + (3S)-3-Hydroxyadipyl-CoA | cytosol | 1.1.1.35 | NOEMGP_10635 or NOEMGP_14205 or NOEMGP_15045 | -
(3S)-3-Hydroxyacyl-CoA:NAD+ oxidoreductase | NAD + (S)-3-Hydroxyacyl-CoA <=> H+ + NADH + 3-Oxoacyl-CoA | cytosol | 1.1.1.35 | NOEMGP_10635 or NOEMGP_14205 or NOEMGP_15045 | -
(S)-3-Hydroxytetradecanoyl-CoA:NAD+ oxidoreductase | H+ + NADH + 3-Oxotetradecanoyl-CoA => NAD + (S)-3-Hydroxytetradecanoyl-CoA | cytosol | 1.1.1.35 | NOEMGP_10635 or NOEMGP_14205 or NOEMGP_15045 | -
rxn07680 | NAD + 3-Hydroxy-OPC8-CoA <=> H+ + NADH + 3-Oxo-OPC8-CoA | cytosol | 1.1.1.35 | NOEMGP_10635 or NOEMGP_14205 or NOEMGP_15045 | -
rxn07684 | NAD + 3-Hydroxy-OPC6-CoA <=> H+ + NADH + 3-Oxo-OPC6-CoA | cytosol | 1.1.1.35 | NOEMGP_10635 or NOEMGP_14205 or NOEMGP_15045 | -
rxn07688 | NAD + 3-Hydroxy-OPC4-CoA <=> H+ + NADH + 3-Oxo-OPC4-CoA | cytosol | 1.1.1.35 | NOEMGP_10635 or NOEMGP_14205 or NOEMGP_15045 | -
3-hydroxy-5-methylhex-4-enoyl-CoA:NAD+ oxidoreductase | NAD + 3-Hydroxy-5-methylhex-4-enoyl-CoA <=> H+ + NADH + 5-Methyl-3-oxo-4-hexenoyl-CoA | cytosol | 1.1.1.35 | NOEMGP_10635 or NOEMGP_14205 or NOEMGP_15045 | -
3-hydroxyacyl-CoA dehydrogenase (3-oxooctadecanoyl-CoA) | NAD + (S)-3-Hydroxyoctadecanoyl-CoA => H+ + NADH + 3-Oxostearoyl-CoA | cytosol | 1.1.1.35 | NOEMGP_10635 or NOEMGP_14205 or NOEMGP_15045 | -
3-Hydroxy-2-methylpropanoate:NAD+ oxidoreductase | NAD + (2R)-3-hydroxy-2-methylpropanoate <=> H+ + NADH + (2S)-2-methyl-3-oxopropanoate | cytosol | 1.1.1.35 | NOEMGP_10635 or NOEMGP_14205 or NOEMGP_15045 | -

Genes: NOEMGP_10645, NOEMGP_14215, NOEMGP_15040, NOEMGP_10635, NOEMGP_14205, NOEMGP_15045

Subsystem: adipate degradation